A KEGG organism pathway
Organism: Salvelinus fontinalis (brook trout) (Eukaryotes > Animals > Fishes > other Teleostei) (part 2 of 3)
Genes are placed on KEGG's reference pathway by orthology. The organism may not use every step.

Further reactions
  Oxaloacetate <=> Phosphoenolpyruvate. ITP + Oxaloacetate <=> IDP + Phosphoenolpyruvate + CO2 (R00726, EC 4.1.1.32). Catalysed by phosphoenolpyruvate carboxykinase (GTP): 129823021, pck1, 129859233.
  Sinapyl alcohol <=> Syringyl lignin (R03919, EC 1.11.1.7). Catalysed by peroxiredoxin 6: 129813788, prdx6 (129855339).
  3,4-Dihydroxy-L-phenylalanine <=> Dopamine. 3,4-Dihydroxy-L-phenylalanine <=> Dopamine + CO2 (R02080, EC 4.1.1.28). Catalysed by aromatic-L-amino-acid/L-tryptophan decarboxylase: 129837783, 129857586.
  Dopamine <=> 3,4-Dihydroxyphenylacetaldehyde. Dopamine + H2O + Oxygen <=> 3,4-Dihydroxyphenylacetaldehyde + Ammonia + Hydrogen peroxide (R04300, EC 1.4.3.21, 1.4.3.4). Catalysed by monoamine oxidase: maoa (129816132), si:ch211-127i16.2 (129818255), 129820871; primary-amine oxidase: 129827775, 129833149.
  L-Tyrosine <=> 3-(4-Hydroxyphenyl)pyruvate. L-Tyrosine + H2O + Oxygen <=> 3-(4-Hydroxyphenyl)pyruvate + Ammonia + Hydrogen peroxide (R00729, EC 1.4.3.2). Catalysed by L-amino-acid oxidase: 129821697, 129831596, 129862735.
  L-Tyrosine <=> 3,4-Dihydroxy-L-phenylalanine. L-Tyrosine + Oxygen <=> 3,4-Dihydroxy-L-phenylalanine + H2O (R00731, EC 1.14.18.1). Catalysed by tyrosinase: 129819818, 129830559, 129831720.
  L-Tyrosine <=> 3-(4-Hydroxyphenyl)pyruvate. L-Tyrosine + 2-Oxoglutarate <=> 3-(4-Hydroxyphenyl)pyruvate + L-Glutamate (R00734, EC 2.6.1.1, 2.6.1.5). Catalysed by tyrosine aminotransferase: 129862576, tat; aspartate aminotransferase, cytoplasmic: got1l1, 129828735, 129844117, 129851332, 129859794; aspartate aminotransferase, mitochondrial: 129834498, 129854215, got2a, 129867080.
  L-Tyrosine <=> Tyramine. L-Tyrosine <=> Tyramine + CO2 (R00736, EC 4.1.1.28). Catalysed by aromatic-L-amino-acid/L-tryptophan decarboxylase: 129837783, 129857586.
  Tyramine <=> Dopamine. Tyramine + Oxygen + NADH + H+ <=> Dopamine + NAD+ + H2O (R02383, EC 1.14.18.1). Catalysed by tyrosinase: 129819818, 129830559, 129831720.
  L-Tyrosine <=> 3,4-Dihydroxy-L-phenylalanine. L-Tyrosine + Tetrahydrobiopterin + Oxygen <=> 3,4-Dihydroxy-L-phenylalanine + 4a-Hydroxytetrahydrobiopterin (R07212, EC 1.14.16.2). Catalysed by tyrosine 3-monooxygenase: th (129862871), th2 (129865015).
  Coniferyl alcohol <=> Guaiacyl lignin (R02596, EC 1.11.1.7). Catalysed by peroxiredoxin 6: 129813788, prdx6.
  4-Coumaryl alcohol <=> p-Hydroxyphenyl lignin (R04007, EC 1.11.1.7). Catalysed by peroxiredoxin 6: 129813788, prdx6.
  Dimethylallyl diphosphate <=> tRNA containing 6-isopentenyladenosine. Dimethylallyl diphosphate + tRNA adenine <=> Diphosphate + tRNA containing 6-isopentenyladenosine (R01122, EC 2.5.1.75). Catalysed by tRNA dimethylallyltransferase: 129842940.
  Menaquinone <=> Menaquinol. Menaquinone + H+ + NADH <=> Menaquinol + NAD+ (R02964, EC 1.6.5.2). Catalysed by NAD(P)H dehydrogenase (quinone): 129834147, 129846239.
  Menaquinol <=> 2,3-Epoxymenaquinone. 2,3-Epoxymenaquinone + Gla protein + H2O <=> Menaquinol + Gla protein precursor + CO2 + Oxygen (R09991, EC 4.1.1.90). Catalysed by vitamin K-dependent gamma-carboxylase: 129864033.
  Menaquinone <=> 2,3-Epoxymenaquinone. 2,3-Epoxymenaquinone + Dithiothreitol <=> Menaquinone + Oxidized dithiothreitol + H2O (R09992, EC 1.17.4.4). Catalysed by vitamin-K-epoxide reductase (warfarin-sensitive): 129822215, vkorc1 (129836397), 129868000.
  Phylloquinol <=> Phylloquinone. Phylloquinone + NADH + H+ <=> Phylloquinol + NAD+ (R03816, EC 1.6.5.2). Catalysed by NAD(P)H dehydrogenase (quinone): 129834147, 129846239.
  Phylloquinone <=> Vitamin K1 epoxide. Phylloquinone + Oxidized dithiothreitol + H2O <=> Vitamin K1 epoxide + Dithiothreitol (R03511, EC 1.17.4.4). Catalysed by vitamin-K-epoxide reductase (warfarin-sensitive): 129822215, vkorc1, 129868000.
  Phylloquinol <=> Vitamin K1 epoxide. Gla protein + Vitamin K1 epoxide + H2O <=> Gla protein precursor + Phylloquinol + CO2 + Oxygen (R05144, EC 4.1.1.90). Catalysed by vitamin K-dependent gamma-carboxylase: 129864033.
  L-Histidine <=> Histamine. L-Histidine <=> Histamine + CO2 (R01167, EC 4.1.1.22). Catalysed by histidine decarboxylase: 129834907.
  2-Oxoglutarate <=> Succinyl-CoA. 2-Oxoglutarate + CoA + NAD+ <=> Succinyl-CoA + CO2 + NADH + H+ (R08549, EC 1.2.1.105). Catalysed by 2-oxoglutarate dehydrogenase E1 component: 129825932, ogdha (129853950), 129863674; dihydrolipoyl dehydrogenase: dldh, 129862714; 2-oxoglutarate dehydrogenase E2 component (dihydrolipoamide succinyltransferase): 129811660, dlst (129812882), 129825558.
  L-Glutamate <=> L-Glutamyl 5-phosphate. ATP + L-Glutamate <=> ADP + L-Glutamyl 5-phosphate (R00239, EC 2.7.2.11). Catalysed by delta-1-pyrroline-5-carboxylate synthetase: 129829203, 129854027.
  L-Glutamate <=> N-Acetyl-L-glutamate. Acetyl-CoA + L-Glutamate <=> CoA + N-Acetyl-L-glutamate (R00259, EC 2.3.1.1). Catalysed by N-acetylglutamate synthase: nags (129832896).
  Uroporphyrinogen I <=> Coproporphyrinogen I. Uroporphyrinogen I <=> Coproporphyrinogen I + 4 CO2 (R04972, EC 4.1.1.37). Catalysed by uroporphyrinogen decarboxylase: 129814093, 129824044.
  Coproporphyrinogen III <=> Coproporphyrin III. Coproporphyrinogen III + 3 Oxygen <=> Coproporphyrin III + 3 Hydrogen peroxide (R04178, EC 1.3.3.15). Catalysed by protoporphyrinogen/coproporphyrinogen III oxidase: 129837533, 129857309.
  Heme <=> Biliverdin. Heme + 3 [Reduced NADPH---hemoprotein reductase] + 3 Oxygen <=> Biliverdin + CO + Fe2+ + 3 [Oxidized NADPH---hemoprotein reductase] + 3 H2O (R00311, EC 1.14.14.18). Catalysed by heme oxygenase 1: 129826017, 129833310, 129842655, 129842819; heme oxygenase 2: hmox2b (129833859), 129833864, 129851311, 129851577.
  Heme <=> Heme O. Heme + H2O + trans,trans-Farnesyl diphosphate <=> Heme O + Diphosphate (R07411, EC 2.5.1.141). Catalysed by heme o synthase: cox10 (129828872).
  Heme O <=> Heme A. Heme O + H2O + 2 Acceptor <=> Heme A + 2 Reduced acceptor (R07412, EC 1.17.99.9). Catalysed by heme a synthase: cox15 (129853649).
  3-Phospho-D-glycerate <=> 3-Phospho-D-glyceroyl phosphate. ATP + 3-Phospho-D-glycerate <=> ADP + 3-Phospho-D-glyceroyl phosphate (R01512, EC 2.7.2.3). Catalysed by phosphoglycerate kinase: 129818347, 129868355.
  3-Phospho-D-glycerate <=> 3-Phosphonooxypyruvate. 3-Phospho-D-glycerate + NAD+ <=> 3-Phosphonooxypyruvate + NADH + H+ (R01513, EC 1.1.1.95). Catalysed by D-3-phosphoglycerate dehydrogenase / 2-oxoglutarate reductase: phgdh (129816290), 129821288.
  L-Serine <=> Pyruvate. L-Serine <=> Pyruvate + Ammonia (R00220, EC 4.3.1.17, 4.3.1.19). Catalysed by threonine dehydratase: 129836284, 129852998; L-serine/L-threonine ammonia-lyase: sdsl (129811883), 129825821, 129852781.
  L-Serine <=> O-Phospho-L-serine. O-Phospho-L-serine + H2O <=> L-Serine + Orthophosphate (R00582, EC 3.1.3.3). Catalysed by phosphoserine phosphatase: 129822606, 129832041.
  O-Phospho-L-serine <=> 3-Phosphonooxypyruvate. O-Phospho-L-serine + 2-Oxoglutarate <=> 3-Phosphonooxypyruvate + L-Glutamate (R04173, EC 2.6.1.52). Catalysed by phosphoserine aminotransferase: psat1 (129855565).
  L-Serine <=> L-Cysteine. L-Serine + Hydrogen sulfide <=> L-Cysteine + H2O (R00891, EC 4.2.1.22). Catalysed by cystathionine beta-synthase: 129816789, 129820774, cbsa (129840199).
  L-Serine <=> L-Cystathionine. L-Serine + L-Homocysteine <=> L-Cystathionine + H2O (R01290, EC 4.2.1.22). Catalysed by cystathionine beta-synthase: 129816789, 129820774, cbsa.
  L-Cystathionine <=> L-Cysteine. L-Cystathionine + H2O <=> L-Cysteine + Ammonia + 2-Oxobutanoate (R01001, EC 4.4.1.1). Catalysed by cystathionine gamma-lyase: 129810907, 129867320.
  L-Cystathionine <=> L-Homocysteine. L-Cystathionine + H2O <=> L-Homocysteine + Ammonia + Pyruvate (R01286, EC 4.4.1.13). Catalysed by kynurenine---oxoglutarate transaminase / cysteine-S-conjugate beta-lyase / glutamine---phenylpyruvate transaminase: kyat1 (129818207), 129869433.
  L-Homocysteine <=> L-Methionine. 5-Methyltetrahydrofolate + L-Homocysteine <=> Tetrahydrofolate + L-Methionine (R00946, EC 2.1.1.13). Catalysed by 5-methyltetrahydrofolate--homocysteine methyltransferase: mtr (129842276).
  2-Oxo-5-methylthiopentanoic acid <=> Homomethionine. 2-Oxo-5-methylthiopentanoic acid + L-Amino acid <=> Homomethionine + 2-Oxo acid (R08622, EC 2.6.1.-). Catalysed by branched-chain amino acid aminotransferase: 129825142, 129833457, bcat1.
  L-Homocysteine <=> L-Methionine. Betaine + L-Homocysteine <=> N,N-Dimethylglycine + L-Methionine (R02821, EC 2.1.1.5). Catalysed by betaine-homocysteine S-methyltransferase: 129818244, 129863801.
  L-Homocysteine <=> L-Methionine. S-Methyl-L-methionine + L-Homocysteine <=> 2 L-Methionine (R11063, EC 2.1.1.10). Catalysed by homocysteine S-methyltransferase: zgc:172121 (129867612).
  D-Glycerate <=> 2-Phospho-D-glycerate. D-Glycerate + ATP <=> 2-Phospho-D-glycerate + ADP (R08572, EC 2.7.1.165). Catalysed by glycerate 2-kinase: 129851173.
  2-Phospho-D-glycerate <=> Phosphoenolpyruvate. 2-Phospho-D-glycerate <=> Phosphoenolpyruvate + H2O (R00658, EC 4.2.1.11). Catalysed by enolase 1/2/3: 129819715, eno1a (129829528), 129831269, eno3 (129835634), 129837123, eno1b (129844521), 129857230, 129861342, 129866026; enolase 4: eno4 (129851447).
  2-Phospho-D-glycerate <=> 3-Phospho-D-glycerate (R01518, EC 5.4.2.11). Catalysed by 2,3-bisphosphoglycerate-dependent phosphoglycerate mutase: 129818392, 129828740, 129839733, 129859754, 129863885; bisphosphoglycerate/phosphoglycerate mutase: 129866674.
  Ammonia <=> L-Glutamine. L-Glutamine + H2O <=> L-Glutamate + Ammonia (R00256, EC 3.5.1.2, 6.3.5.5). Catalysed by glutaminase: 129815739, 129821359, 129830354, 129840468, 129859564, 129861160, glsl (129862297); carbamoyl-phosphate synthase / aspartate carbamoyltransferase / dihydroorotase: 129817429, 129825153.
  L-Proline <=> (S)-1-Pyrroline-5-carboxylate. L-Proline + NAD+ <=> (S)-1-Pyrroline-5-carboxylate + NADH + H+ (R01248, EC 1.5.1.2). Catalysed by pyrroline-5-carboxylate reductase: pycr1a (129833755), 129844337, 129844341, pycr3 (129869548).
  L-Proline <=> (S)-1-Pyrroline-5-carboxylate. L-Proline + NADP+ <=> (S)-1-Pyrroline-5-carboxylate + NADPH + H+ (R01251, EC 1.5.1.2). Catalysed by pyrroline-5-carboxylate reductase: pycr1a, 129844337, 129844341, pycr3.
  L-Proline <=> (S)-1-Pyrroline-5-carboxylate. L-Proline + Quinone <=> (S)-1-Pyrroline-5-carboxylate + Hydroquinone (R01253, EC 1.5.5.2). Catalysed by proline dehydrogenase: 129814397, 129818632, prodhb (129853874).
  ATP + Glycerol <=> ADP + sn-Glycerol 3-phosphate (R00847, EC 2.7.1.30). Catalysed by glycerol kinase: 129820805, 129842231, 129849940.
  ATP + Glycerone <=> ADP + Glycerone phosphate (R01011, EC 2.7.1.29). Catalysed by triose/dihydroxyacetone kinase / FAD-AMP lyase (cyclizing): tkfc (129866018).
  ADP <=> ATP. ATP + H2O <=> ADP + Orthophosphate (R00086, EC 3.6.1.15, 3.6.1.5). Catalysed by apyrase: entpd8 (129815290), 129837586, 129844203, 129857588, entpd1 (129863710); nucleoside-triphosphatase: ntpcr (129862414).
  ATP + 1-Acylglycerol <=> ADP + 1-Acyl-sn-glycerol 3-phosphate (R02757, EC 2.7.1.94). Catalysed by acylglycerol kinase: agk (129862386), 129866815.
  Links 1-Acylglycerol and Glycerol. 1-Acylglycerol + H2O <=> Glycerol + Fatty acid (R01351, EC 3.1.1.23). Catalysed by acylglycerol lipase: 129830314, 129860980; abhydrolase domain-containing protein 16A: 129838070, 129857574.
  Links Glycerol and D-Glyceraldehyde. Glycerol + NAD+ <=> D-Glyceraldehyde + NADH + H+ (R01036, EC 1.1.1.21). Catalysed by aldehyde reductase: 129838493, 129865342.
  Links D-Glyceraldehyde and D-Glycerate. D-Glyceraldehyde + NAD+ + H2O <=> D-Glycerate + NADH + H+ (R01752, EC 1.2.1.3). Catalysed by aldehyde dehydrogenase (NAD+): 129822398, 129822399, aldh16a1, 129827587, 129831638, 129837367, 129857315, aldh3a2b; aldehyde dehydrogenase family 9 member A1: aldh9a1a.1, aldh9a1b; aldehyde dehydrogenase family 7 member A1: aldh7a1.
  Links Glycerol and Triacylglycerol. Glycerol + Fatty acid <=> Triacylglycerol (R01350, EC 3.1.1.34). Catalysed by lipoprotein lipase: 129810823, 129810824, 129813565, lpla (129867284), 129867285.
  Links Triacylglycerol and 1,2-Diacyl-sn-glycerol. Triacylglycerol + H2O <=> 1,2-Diacyl-sn-glycerol + Fatty acid (R02250, EC 3.1.1.3). Catalysed by bile salt-stimulated lipase: 129818503, 129863238; patatin-like phospholipase domain-containing protein 3: pnpla3 (129838816), 129865236, 129865238; patatin-like phospholipase domain-containing protein 2: 129829441, 129856192, 129861867; hepatic triacylglycerol lipase: lipca (129852804); endothelial lipase: 129826772, 129853006.
  1,2-Diacyl-sn-glycerol <=> Phosphatidate. Phosphatidate + H2O <=> 1,2-Diacyl-sn-glycerol + Orthophosphate (R02239, EC 3.1.3.4). Catalysed by phospholipid phosphatase: 129810673, 129811296, 129813781, 129818814, 129824204, 129826727, 129828047, 129833536, 129839843, 129840730, 129853819, 129855141, plpp3 (129855356), 129859736, 129869638; phosphatidate phosphatase LPIN: 129811515, 129812653, 129815625, 129822760, 129841504, 129859387; diacylglycerol diphosphate phosphatase / phosphatidate phosphatase: 129815333, 129835969, 129853710, 129853987.
  Phosphatidylserine <=> Phosphatidylethanolamine. Phosphatidylserine <=> Phosphatidylethanolamine + CO2 (R02055, EC 4.1.1.65). Catalysed by phosphatidylserine decarboxylase: 129818315, pisd (129863826).
  Phosphatidylethanolamine <=> Phosphatidate. Phosphatidylethanolamine + H2O <=> Ethanolamine + Phosphatidate (R02051, EC 3.1.4.4). Catalysed by phospholipase D1/2: 129816856, 129823213, 129859782, 129868488; phospholipase D3/4: 129811604, 129812719, 129821926, 129831615, 129832370.
  Phosphatidate <=> CDP-diacylglycerol. CTP + Phosphatidate <=> Diphosphate + CDP-diacylglycerol (R01799, EC 2.7.7.41). Catalysed by phosphatidate cytidylyltransferase: 129826541, cds1 (129826781), 129853027, 129853484.
  Phosphatidylcholine <=> Phosphatidate. Phosphatidylcholine + H2O <=> Phosphatidate + Choline (R01310, EC 3.1.4.4). Catalysed by phospholipase D1/2: 129816856, 129823213, 129859782, 129868488; phospholipase D3/4: 129811604, 129812719, 129821926, 129831615, 129832370.
  Phosphatidate <=> 1-Acyl-sn-glycerol 3-phosphate. Phosphatidate + CoA <=> 1-Acyl-sn-glycerol 3-phosphate + Acyl-CoA (R02241, EC 2.3.1.51). Catalysed by lysophosphatidate acyltransferase: 129818138, 129863718; lysocardiolipin and lysophospholipid acyltransferase: lclat1 (129811828); lysophospholipid acyltransferase 1/2: 129811460, mboat2a (129812601), 129817640, mboat2b (129824915), 129846901, mboat1 (129856860); lysophosphatidic acid acyltransferase / lysophosphatidylinositol acyltransferase: 129816678, 129821210, 129828749, 129840269, 129859528, 129862801; lysophosphatidiate acyltransferase: 129828695, 129860163.
  1,2-Diacyl-sn-glycerol <=> Phosphatidate. ATP + 1,2-Diacyl-sn-glycerol <=> ADP + Phosphatidate (R02240, EC 2.7.1.107). Catalysed by diacylglycerol kinase (ATP): dgkh (129816144), 129816610, 129820824, 129821121, 129821719, 129827649, 129829924, 129832473, 129834229, 129837442, 129838156, dgki (129838222), 129839583, 129845589, 129854095, 129857456, 129857997, 129860709, dgkzb (129862825), 129865358, si:dkey-172j4.3 (129865627).
  Links Triacylglycerol and 1,2-Diacyl-sn-glycerol. Triacylglycerol + CoA <=> 1,2-Diacyl-sn-glycerol + Acyl-CoA (R02251, EC 2.3.1.20). Catalysed by diacylglycerol O-acyltransferase 1: 129820220, dgat1a (129830983), 129847475, 129862593; diacylglycerol O-acyltransferase 2: 129813120, 129818972, 129822402, 129868279, 129868494.
  Phosphatidylcholine <=> (9Z,12Z,15Z)-Octadecatrienoic acid. Phosphatidylcholine + H2O <=> 1-Acyl-sn-glycero-3-phosphocholine + (9Z,12Z,15Z)-Octadecatrienoic acid (R07859, EC 3.1.1.4). Catalysed by secretory phospholipase A2: pla2g12b (129812511), pla2g3 (129813518), 129822218, 129830295, 129832011, 129833065, 129837708, 129839184, 129842784, 129842800, 129853370, 129853590, pla2g12a (129855625), 129863282; phospholipase B1, membrane-associated: 129817276, 129825416; cytosolic phospholipase A2: pla2g4aa (129823900), 129835455, pla2g4f.1 (129836286), 129855637, pla2g4ab (129869358); calcium-independent phospholipase A2: pla2g6 (129842209); HRAS-like suppressor 3: plaat1l (129811398), 129813228, 129827508, 129858365, 129858366, 129863270.
  Phosphatidylcholine <=> (9Z,12Z,15Z)-Octadecatrienoic acid. Phosphatidylcholine + H2O <=> 2-Acyl-sn-glycero-3-phosphocholine + (9Z,12Z,15Z)-Octadecatrienoic acid (R07860, EC 3.1.1.32). Catalysed by HRAS-like suppressor 3: plaat1l, 129813228, 129827508, 129858365, 129858366, 129863270.
  Phosphatidylethanolamine <=> 1,2-Diacyl-sn-glycerol. Phosphatidylethanolamine + H2O <=> 1,2-Diacyl-sn-glycerol + Ethanolamine phosphate (R02052, EC 3.1.4.62). Catalysed by sphingomyelin synthase / ceramide phosphoethanolamine synthase / phosphatidylethanolamine phospholipase C: 129828058, sgms1b (129829118), 129835538, 129836352, 129845917, 129845921; ceramide phosphoethanolamine synthase / phosphatidylethanolamine phospholipase C: 129828611, 129845883, 129861234.
  Phosphatidylethanolamine <=> Phosphatidyl-N-methylethanolamine. S-Adenosyl-L-methionine + Phosphatidylethanolamine <=> S-Adenosyl-L-homocysteine + Phosphatidyl-N-methylethanolamine (R02056, EC 2.1.1.17). Catalysed by phosphatidylethanolamine/phosphatidyl-N-methylethanolamine N-methyltransferase: pemt (129837452).
  Phosphatidyl-N-methylethanolamine <=> Phosphatidyl-N-dimethylethanolamine. S-Adenosyl-L-methionine + Phosphatidyl-N-methylethanolamine <=> S-Adenosyl-L-homocysteine + Phosphatidyl-N-dimethylethanolamine (R03424, EC 2.1.1.71). Catalysed by phosphatidylethanolamine/phosphatidyl-N-methylethanolamine N-methyltransferase: pemt.
  Phosphatidyl-N-dimethylethanolamine <=> Phosphatidylcholine. S-Adenosyl-L-methionine + Phosphatidyl-N-dimethylethanolamine <=> S-Adenosyl-L-homocysteine + Phosphatidylcholine (R01320, EC 2.1.1.71). Catalysed by phosphatidylethanolamine/phosphatidyl-N-methylethanolamine N-methyltransferase: pemt.
  Phosphatidylethanolamine <=> 1,2-Diacyl-sn-glycerol. CDP-ethanolamine + 1,2-Diacyl-sn-glycerol <=> CMP + Phosphatidylethanolamine (R02057, EC 2.7.8.1). Catalysed by ethanolaminephosphotransferase: selenoi (129817823); choline/ethanolamine phosphotransferase: 129815906, 129830207, 129842928, 129860460.
  Phosphatidylserine <=> Phosphatidylethanolamine. Phosphatidylethanolamine + L-Serine <=> Phosphatidylserine + Ethanolamine (R07376, EC 2.7.8.29). Catalysed by phosphatidylserine synthase 2: ptdss2 (129862870).
  ADP <=> ATP. ATP + NDP <=> ADP + Nucleoside triphosphate (R00331, EC 2.7.4.6). Catalysed by nucleoside-diphosphate kinase: 129819465, nme4 (129823058), 129823082, nme6 (129825590), 129828953, nme2a (129829061), 129832935, 129851148, nme7 (129867611); adenylate/nucleoside-diphosphate kinase: ak9 (129825307).
  L-Ornithine <=> L-Glutamate 5-semialdehyde. L-Ornithine + 2-Oxoglutarate <=> L-Glutamate 5-semialdehyde + L-Glutamate (R00667, EC 2.6.1.13). Catalysed by ornithine--oxo-acid transaminase: oat (129865411).
  L-Glutamate 5-semialdehyde <=> L-Glutamyl 5-phosphate. L-Glutamate 5-semialdehyde + Orthophosphate + NADP+ <=> L-Glutamyl 5-phosphate + NADPH + H+ (R03313, EC 1.2.1.41). Catalysed by delta-1-pyrroline-5-carboxylate synthetase: 129829203, 129854027.
  L-Ornithine <=> Putrescine. L-Ornithine <=> Putrescine + CO2 (R00670, EC 4.1.1.17). Catalysed by ornithine decarboxylase: 129811810, 129813023.
  N-Methylputrescine <=> 1-Methylpyrrolinium. N-Methylputrescine + Oxygen + H+ <=> 1-Methylpyrrolinium + Hydrogen peroxide + Ammonia (R04027, EC 1.4.3.21). Catalysed by primary-amine oxidase: 129827775, 129833149.
  S-Adenosylmethioninamine + Putrescine <=> Spermidine. S-Adenosylmethioninamine + Putrescine <=> 5'-Methylthioadenosine + Spermidine (R01920, EC 2.5.1.16). Catalysed by spermidine synthase: srm (129830113).
  sn-Glycerol 3-phosphate <=> Glycerone phosphate. sn-Glycerol 3-phosphate + NAD+ <=> Glycerone phosphate + NADH + H+ (R00842, EC 1.1.1.8). Catalysed by glycerol-3-phosphate dehydrogenase (NAD+): 129830359, 129840276, 129842260, gpd1l (129856879), 129859631, 129861165.
  sn-Glycerol 3-phosphate <=> Glycerone phosphate. sn-Glycerol 3-phosphate + FAD <=> Glycerone phosphate + FADH2 (R00848, EC 1.1.5.3). Catalysed by glycerol-3-phosphate dehydrogenase: 129816341, 129842190, 129842192.
  sn-Glycerol 3-phosphate <=> 1-Acyl-sn-glycerol 3-phosphate. sn-Glycerol 3-phosphate + Acyl-CoA <=> 1-Acyl-sn-glycerol 3-phosphate + CoA (R00851, EC 2.3.1.15). Catalysed by glycerol-3-phosphate O-acyltransferase 1/2: gpam (129819839), gpat2 (129826505); glycerol-3-phosphate O-acyltransferase 3/4: 129813952, 129815016, gpat3 (129818677), 129826320, agpat9l (129826743), 129853575, 129853804.
  D-Ribulose 5-phosphate <=> D-Xylulose 5-phosphate (R01529, EC 5.1.3.1). Catalysed by ribulose-phosphate 3-epimerase: rpe (129821006).
  4-Hydroxy-3-polyprenylbenzoate <=> 3,4-Dihydroxy-5-polyprenylbenzoate. 4-Hydroxy-3-polyprenylbenzoate + 2 Reduced [2Fe-2S] ferredoxin + Oxygen + 2 H+ <=> 3,4-Dihydroxy-5-polyprenylbenzoate + 2 Oxidized [2Fe-2S] ferredoxin + H2O (R08770, EC 1.14.15.45). Catalysed by 4-hydroxy-3-polyprenylbenzoate 5-hydroxylase / 2-methoxy-6-polyprenylphenol 4-hydroxylase: coq6 (129812913).
  3,4-Dihydroxy-5-polyprenylbenzoate <=> 3-Methoxy-4-hydroxy-5-polyprenylbenzoate. 3,4-Dihydroxy-5-polyprenylbenzoate + S-Adenosyl-L-methionine <=> 3-Methoxy-4-hydroxy-5-polyprenylbenzoate + S-Adenosyl-L-homocysteine (R08771, EC 2.1.1.114). Catalysed by polyprenyldihydroxybenzoate methyltransferase / 3-demethylubiquinol 3-O-methyltransferase: 129837312, 129857796.
  3-Methoxy-4-hydroxy-5-polyprenylbenzoate <=> 2-Polyprenyl-6-methoxyphenol. 3-Methoxy-4-hydroxy-5-polyprenylbenzoate <=> 2-Polyprenyl-6-methoxyphenol + CO2 (R08772, EC 4.1.1.130). Catalysed by 4-hydroxy-3-methoxy-5-polyprenylbenzoate decarboxylase: coq4 (129818433).
  2-Polyprenyl-6-methoxyphenol <=> 2-Polyprenyl-6-methoxy-1,4-benzoquinone. 2-Polyprenyl-6-methoxyphenol + Oxygen <=> 2-Polyprenyl-6-methoxy-1,4-benzoquinone + H2O (R08773, EC 1.14.13.-). Catalysed by 4-hydroxy-3-polyprenylbenzoate 5-hydroxylase / 2-methoxy-6-polyprenylphenol 4-hydroxylase: coq6.
  2-Polyprenyl-6-methoxy-1,4-benzoquinone <=> 2-Polyprenyl-3-methyl-6-methoxy-1,4-benzoquinone. 2-Polyprenyl-6-methoxy-1,4-benzoquinone + S-Adenosyl-L-methionine <=> 2-Polyprenyl-3-methyl-6-methoxy-1,4-benzoquinone + S-Adenosyl-L-homocysteine (R08774). Catalysed by 2-methoxy-6-polyprenyl-1,4-benzoquinol methylase: coq5.
  2-Polyprenyl-3-methyl-5-hydroxy-6-methoxy-1,4-benzoquinone <=> Ubiquinone. 2-Polyprenyl-3-methyl-5-hydroxy-6-methoxy-1,4-benzoquinone + S-Adenosyl-L-methionine <=> Ubiquinone + S-Adenosyl-L-homocysteine (R08781, EC 2.1.1.64). Catalysed by polyprenyldihydroxybenzoate methyltransferase / 3-demethylubiquinol 3-O-methyltransferase: 129837312, 129857796.
  2-Polyprenyl-3-methyl-6-methoxy-1,4-benzoquinone <=> 2-Polyprenyl-3-methyl-5-hydroxy-6-methoxy-1,4-benzoquinone. 2-Polyprenyl-3-methyl-6-methoxy-1,4-benzoquinone + NADH + Oxygen <=> 2-Polyprenyl-3-methyl-5-hydroxy-6-methoxy-1,4-benzoquinone + NAD+ + H2O (R13408, EC 1.14.13.253). Catalysed by 3-demethoxyubiquinone 3-hydroxylase (NADH): coq7 (129839296).
  D-Fructose 6-phosphate <=> D-Fructose 1,6-bisphosphate. ATP + D-Fructose 6-phosphate <=> ADP + D-Fructose 1,6-bisphosphate (R00756, EC 2.7.1.11). Catalysed by 6-phosphofructokinase 1: 129814169, 129815531, pfkla (129816965), pfkpa (129822859), 129823976, 129829613, 129848359, 129860501.
  D-Fructose 1,6-bisphosphate <=> Glycerone phosphate + D-Glyceraldehyde 3-phosphate (R01068, EC 4.1.2.13). Catalysed by fructose-bisphosphate aldolase, class I: 129822203, 129827790, 129831998, 129854245, 129855704, 129857932, 129860392, aldocb (129864199), 129868209.
  D-Glyceraldehyde 3-phosphate <=> Glycerone phosphate (R01015, EC 5.3.1.1). Catalysed by triosephosphate isomerase (TIM): 129819717, tpi1a (129831270), 129837419, 129857747.
  D-Glyceraldehyde 3-phosphate <=> 3-Phospho-D-glyceroyl phosphate. D-Glyceraldehyde 3-phosphate + Orthophosphate + NAD+ <=> 3-Phospho-D-glyceroyl phosphate + NADH + H+ (R01061, EC 1.2.1.12). Catalysed by glyceraldehyde 3-phosphate dehydrogenase (phosphorylating): 129819704, 129819705, 129831273, gapdh (129837500), 129857208; glyceraldehyde-3-phosphate dehydrogenase (phosphorylating), spermatogenic: 129837984, 129857301.
  D-Glyceraldehyde 3-phosphate + D-Fructose 6-phosphate <=> D-Erythrose 4-phosphate + D-Xylulose 5-phosphate. D-Fructose 6-phosphate + D-Glyceraldehyde 3-phosphate <=> D-Erythrose 4-phosphate + D-Xylulose 5-phosphate (R01067, EC 2.2.1.1). Catalysed by transketolase: 129815241, 129829401, 129830327, 129842421, 129861130, 129861399.
  D-Glyceraldehyde 3-phosphate + Sedoheptulose 7-phosphate <=> D-Xylulose 5-phosphate + D-Ribose 5-phosphate. Sedoheptulose 7-phosphate + D-Glyceraldehyde 3-phosphate <=> D-Ribose 5-phosphate + D-Xylulose 5-phosphate (R01641, EC 2.2.1.1). Catalysed by transketolase: 129815241, 129829401, 129830327, 129842421, 129861130, 129861399.
  D-Ribose 5-phosphate <=> 5-Phospho-alpha-D-ribose 1-diphosphate. ATP + D-Ribose 5-phosphate <=> AMP + 5-Phospho-alpha-D-ribose 1-diphosphate (R01049, EC 2.7.6.1). Catalysed by ribose-phosphate pyrophosphokinase: 129827343, 129840692, 129858445, 129859657, 129868514.
  D-Ribose 5-phosphate <=> D-Ribulose 5-phosphate (R01056, EC 5.3.1.6). Catalysed by ribose 5-phosphate isomerase A: 129811251, rpia (129843286).
  D-Glyceraldehyde 3-phosphate + Sedoheptulose 7-phosphate <=> D-Erythrose 4-phosphate + D-Fructose 6-phosphate. Sedoheptulose 7-phosphate + D-Glyceraldehyde 3-phosphate <=> D-Erythrose 4-phosphate + D-Fructose 6-phosphate (R08575, EC 2.2.1.2). Catalysed by transaldolase: 129834889, 129834890, 129846368, 129849397.
  D-Fructose 6-phosphate <=> D-Fructose 1,6-bisphosphate. D-Fructose 1,6-bisphosphate + H2O <=> D-Fructose 6-phosphate + Orthophosphate (R00762, EC 3.1.3.11). Catalysed by fructose-1,6-bisphosphatase I: 129811562, 129818791, fbp1a (129826799), fbp2 (129853031).
  L-2-Aminoadipate <=> 2-Oxoadipate. L-2-Aminoadipate + 2-Oxoglutarate <=> 2-Oxoadipate + L-Glutamate (R01939, EC 2.6.1.39). Catalysed by kynurenine/2-aminoadipate aminotransferase: aadat (129865424).
  2-Oxoadipate <=> Glutaryl-CoA. 2-Oxoadipate + CoA + NAD+ <=> Glutaryl-CoA + CO2 + NADH + H+ (R01933, EC 1.2.1.-). Catalysed by dihydrolipoyl dehydrogenase: dldh, 129862714; 2-oxoglutarate dehydrogenase E2 component (dihydrolipoamide succinyltransferase): 129811660, dlst, 129825558; 2-oxoadipate dehydrogenase E1 component: 129862001.
  Glutaryl-CoA <=> Crotonoyl-CoA. Glutaryl-CoA + Electron-transferring flavoprotein <=> Crotonoyl-CoA + Reduced electron-transferring flavoprotein + CO2 (R02488, EC 1.3.8.6). Catalysed by glutaryl-CoA dehydrogenase: 129826421, 129833358, gcdha (129839523).
  L-2-Aminoadipate 6-semialdehyde <=> N6-(L-1,3-Dicarboxypropyl)-L-lysine. N6-(L-1,3-Dicarboxypropyl)-L-lysine + NAD+ + H2O <=> L-Glutamate + L-2-Aminoadipate 6-semialdehyde + NADH + H+ (R02313, EC 1.5.1.9). Catalysed by alpha-aminoadipic semialdehyde synthase: aass (129855081).

Name of this pathway: Biosynthesis of secondary metabolites - Salvelinus fontinalis (brook trout)
KEGG pathway sfon01110
